One subsystem of KBase model GCF_001483845.1, a genome-scale metabolic model of Campylobacter coli: 9 reactions and 14 genes.
The model file names no subsystems; reactions are grouped by the subsystem or pathway that their identifiers have in BiGG, VMH, KEGG or MetaCyc, so a group may be only a fragment of its pathway.

reaction | equation | compartment | EC | gene rule | PMID
Na+/glutamate symport | L-Glutamate [extracellular space] + Na+ [extracellular space] <=> L-Glutamate [cytosol] + Na+ [cytosol] | several | - | ATE51_RS00120 | -
nonpolar-amino-acid-transporting ATPase | H2O [cytosol] + ATP [cytosol] + L-Leucine [extracellular space] => ADP [cytosol] + Phosphate [cytosol] + H+ [cytosol] + L-Leucine [cytosol] | several | 3.6.3.22 | ATE51_RS03950 or ATE51_RS03925 or ATE51_RS03940 or ATE51_RS03945 or ATE51_RS03935 or ATE51_RS03930 | -
nonpolar-amino-acid-transporting ATPase | H2O [cytosol] + ATP [cytosol] + L-Methionine [extracellular space] => ADP [cytosol] + Phosphate [cytosol] + L-Methionine [cytosol] + H+ [cytosol] | several | 3.6.3.22 | ATE51_RS03005 and ATE51_RS05235 and ATE51_RS05225 and ATE51_RS05240 and ATE51_RS05230 | -
D-methionine transport via ABC system | H2O [cytosol] + ATP [cytosol] + D-Methionine [extracellular space] => ADP [cytosol] + Phosphate [cytosol] + H+ [cytosol] + D-Methionine [cytosol] | several | 7.4.2.j | ATE51_RS03005 and ATE51_RS05235 and ATE51_RS05225 and ATE51_RS05240 and ATE51_RS05230 | -
D-galactose transport in via proton symport | H+ [extracellular space] + Galactose [extracellular space] <=> H+ [cytosol] + Galactose [cytosol] | several | - | ATE51_RS07970 | -
nonpolar-amino-acid-transporting ATPase | H2O [cytosol] + ATP [cytosol] + L-Isoleucine [extracellular space] => ADP [cytosol] + Phosphate [cytosol] + H+ [cytosol] + L-Isoleucine [cytosol] | several | 3.6.3.22 | ATE51_RS03950 or ATE51_RS03925 or ATE51_RS03940 or ATE51_RS03945 or ATE51_RS03935 | -
nonpolar-amino-acid-transporting ATPase | H2O [cytosol] + ATP [cytosol] + L-Valine [extracellular space] => ADP [cytosol] + Phosphate [cytosol] + H+ [cytosol] + L-Valine [cytosol] | several | 3.6.3.22 | ATE51_RS03950 or ATE51_RS03925 or ATE51_RS03940 or ATE51_RS03945 or ATE51_RS03935 | -
thiamine transport via ABC system | H2O [cytosol] + ATP [cytosol] + Thiamin [extracellular space] => ADP [cytosol] + Phosphate [cytosol] + H+ [cytosol] + Thiamin [cytosol] | several | 7.6.2.p | ATE51_RS05380 | -
manganese transport in via proton symport | Mn2+ [extracellular space] + H+ [extracellular space] => Mn2+ [cytosol] + H+ [cytosol] | several | 2.A.55.-.- | - | -

Subsystem: Transport, Inner Membrane